CHCC4895 (Chrats-Melkonian/mi_cheese): Pyruvate metabolism
Organism: an organism or community that the file does not name
9 reactions and 8 genes.
The model file names no subsystems; reactions are grouped by the subsystem or pathway that their identifiers have in BiGG, VMH, KEGG or MetaCyc, so a group may be only a fragment of its pathway.

reaction | equation | compartment | EC | gene rule | PMID
ACKr: Acetate kinase | Acetate + ATP <=> Acetyl phosphate + ADP | cytosol | 2.7.2.15 | CHCC4895_ID_12_37 | -
PTAr: Phosphotransacetylase | Acetyl-CoA + Phosphate <=> Acetyl phosphate + CoA | cytosol | 2.3.1.8 | CHCC4895_ID_22_58 | -
NAabcO: Sodium transport out via ABC system | ATP [cytosol] + H2O [cytosol] + Sodium [cytosol] => ADP [cytosol] + H+ [cytosol] + Phosphate [cytosol] + Sodium [extracellular space] | several | 3.6.3.15, 3.6.3.7 | CHCC4895_ID_5_191 | -
OAADCS: Oxaloacetate decarboxylase sodium pump | H+ [cytosol] + 2 Sodium [cytosol] + Oxaloacetate [cytosol] => CO2 [cytosol] + Pyruvate [cytosol] + 2 Sodium [periplasm] | several | - | - | -
PFL: Pyruvate formate lyase | CoA + Pyruvate => Acetyl-CoA + Formate | cytosol | 2.3.1.54 | CHCC4895_ID_5_120 or CHCC4895_ID_5_137 or (CHCC4895_ID_5_120 and CHCC4895_ID_5_137) | -
ACALD: Acetaldehyde dehydrogenase (acetylating) | Acetaldehyde + CoA + NAD+ <=> Acetyl-CoA + H+ + NADH | cytosol | 1.2.1.10 | CHCC4895_ID_12_11 | -
SUCOAACTr: Succinyl-CoA:acetate CoA transferase | Acetate + Succinyl-CoA <=> Acetyl-CoA + Succinate | cytosol | 2.8.3.18 | - | -
ALCD2ir: Alcohol dehydrogenase  reverse rxn  acetaldehyde   ethanol | Acetaldehyde + H+ + NADH => Ethanol + NAD+ | cytosol | 1.1.1.71 | CHCC4895_ID_17_23 | -
ALCD2x: Alcohol dehydrogenase (ethanol) | Ethanol + NAD+ <=> Acetaldehyde + H+ + NADH | cytosol | 1.1.1.71 | CHCC4895_ID_17_22 or CHCC4895_ID_17_23 | -